e_coli_core_tomek (Patrickens/sbmfi_public), a genome-scale metabolic model of Escherichia coli str. K-12 substr. MG1655: subsystems with one or two reactions
The model file names no subsystems; reactions are grouped by the subsystem or pathway that their identifiers have in BiGG, VMH, KEGG or MetaCyc, so a group may be only a fragment of its pathway.

Biomass and maintenance functions
- ATP + H2O → ADP + H+ + Phosphate in the cytosol. ATP maintenance requirement (EC 3.6.1.5, 3.6.3.34, 3.6.3.20, 3.6.3.53, 3.6.3.8, 3.6.3.32, 3.6.4.12, 3.6.3.48, 3.6.3.40, 3.6.3.9, 3.6.3.23, 3.6.3.22, 3.6.3.54, 3.6.3.1, 3.6.1.8, 3.6.3.29, 3.6.3.17, 3.6.3.50, 3.6.3.39, 3.6.3.19, 3.6.3.4, 3.6.3.35, 3.6.3.16, 3.6.4.4, 3.6.3.37, 3.6.4.8, 3.6.3.31, 3.6.3.6, 3.6.4.5, 3.6.3.52, 3.6.3.2, 3.6.3.14, 3.6.3.51, 3.6.3.25, 3.6.3.38, 3.6.3.33, 3.6.3.43, 3.6.4.10, 3.6.4.13, 3.6.3.3, 3.6.3.10, 3.6.3.24, 3.6.3.44, 3.6.3.15, 3.6.3.5, 3.6.1.3, 3.6.1.15, 3.6.4.2, 3.6.4.3, 3.6.3.42, 3.6.3.11, 3.6.3.28, 3.6.3.30, 3.6.4.1, 3.6.4.11, 3.6.3.47, 3.6.4.6, 3.6.3.36, 3.6.3.21, 3.6.3.12, 3.6.3.18, 3.6.3.26, 3.6.3.27, 3.6.3.7, 3.6.4.9, 3.6.4.7, 3.6.3.46, 3.6.3.41, 3.6.3.49), no gene assigned.
- 1.496 3-Phospho-D-glycerate + 3.7478 Acetyl-CoA + 59.81 ATP + 0.361 D-Erythrose 4-phosphate + 0.0709 D-Fructose 6-phosphate + 0.129 Glyceraldehyde 3-phosphate + 0.205 D-Glucose 6-phosphate + 0.2557 L-Glutamine + 0.8232 L-Glutamate + 55.6918 H2O + 3.547 NAD+ + 17.1461 NADPH + 4.1182 Ammonium + 1.7867 Oxaloacetate + 0.5191 Phosphoenolpyruvate + 2.8328 Pyruvate + 0.8977 Alpha-D-Ribose 5-phosphate → 59.81 ADP + 3.7478 CoA + 55.6918 H+ + 3.547 NADH + 17.1461 NADP+ + 59.81 Phosphate in the cytosol. Biomass Objective Function with GAM, no gene assigned.

Nucleotide Salvage Pathway
- AMP + ATP ⇌ 2 ADP in the cytosol. Adenylate kinase (EC 2.7.4.3), encoded by adk.